# Biosynthesis of cofactors - Lentilactobacillus terminaliae
KEGG pathway ltm01240
Organism: Lentilactobacillus terminaliae (Prokaryotes > Bacteria > Bacilli > Lentilactobacillus)
Genes are placed on KEGG's reference pathway by orthology. The organism may not use every step.
Only part of this genome's gene assignments is listed here.
Class: Pathway map

## Riboflavin biosynthesis, plants and bacteria, GTP => riboflavin/FMN/FAD (module M00125, complete in this genome)
Step 1: GTP => 2,5-Diamino-6-(5-phospho-D-ribosylamino)pyrimidin-4(3H)-one. GTP + 4 H2O <=> Formate + 2,5-Diamino-6-(5-phospho-D-ribosylamino)pyrimidin-4(3H)-one + 2 Orthophosphate (R00425, EC 3.5.4.25). Catalysed by 3,4-dihydroxy 2-butanone 4-phosphate synthase / GTP cyclohydrolase II: ribA (O0236_000855).
Step 2: 2,5-Diamino-6-(5-phospho-D-ribosylamino)pyrimidin-4(3H)-one => 5-Amino-6-(5'-phosphoribosylamino)uracil. 2,5-Diamino-6-(5-phospho-D-ribosylamino)pyrimidin-4(3H)-one + H2O <=> 5-Amino-6-(5'-phosphoribosylamino)uracil + Ammonia (R03459, EC 3.5.4.26). Catalysed by diaminohydroxyphosphoribosylaminopyrimidine deaminase / 5-amino-6-(5-phosphoribosylamino)uracil reductase: ribD (O0236_000845).
Step 3: 5-Amino-6-(5'-phosphoribosylamino)uracil => 5-Amino-6-(5'-phospho-D-ribitylamino)uracil. 5-Amino-6-(5'-phospho-D-ribitylamino)uracil + NADP+ <=> 5-Amino-6-(5'-phosphoribosylamino)uracil + NADPH + H+ (R03458, EC 1.1.1.193). Catalysed by diaminohydroxyphosphoribosylaminopyrimidine deaminase / 5-amino-6-(5-phosphoribosylamino)uracil reductase: ribD.
Step 4: 5-Amino-6-(5'-phospho-D-ribitylamino)uracil => 5-Amino-6-(1-D-ribitylamino)uracil. Reaction R07280.
Step 5: New starting compound: D-Ribulose 5-phosphate => L-3,4-Dihydroxybutan-2-one 4-phosphate. D-Ribulose 5-phosphate <=> L-3,4-Dihydroxybutan-2-one 4-phosphate + Formate (R07281, EC 4.1.99.12). Catalysed by 3,4-dihydroxy 2-butanone 4-phosphate synthase / GTP cyclohydrolase II: ribA.
Step 6: 5-Amino-6-(1-D-ribitylamino)uracil + L-3,4-Dihydroxybutan-2-one 4-phosphate => 6,7-Dimethyl-8-(D-ribityl)lumazine. 5-Amino-6-(1-D-ribitylamino)uracil + L-3,4-Dihydroxybutan-2-one 4-phosphate <=> 6,7-Dimethyl-8-(D-ribityl)lumazine + 2 H2O + Orthophosphate (R04457, EC 2.5.1.78). Catalysed by 6,7-dimethyl-8-ribityllumazine synthase: ribH (O0236_000860).
Step 7: 6,7-Dimethyl-8-(D-ribityl)lumazine => Riboflavin. Reaction R00066.
Step 8: Riboflavin => FMN. Reaction R00549.
Step 9: FMN => FAD. Reaction R00161.

## Coenzyme A biosynthesis, pantothenate => CoA (module M00120, complete in this genome)
Step 1: Pantothenate => D-4'-Phosphopantothenate. ATP + Pantothenate <=> ADP + D-4'-Phosphopantothenate (R03018, EC 2.7.1.33). Catalysed by type I pantothenate kinase: coaA (O0236_002190).
Step 2: D-4'-Phosphopantothenate => (R)-4'-Phosphopantothenoyl-L-cysteine. Reaction R04230 or R04231.
Step 3: (R)-4'-Phosphopantothenoyl-L-cysteine => Pantetheine 4'-phosphate. Reaction R03269.
Step 4: Pantetheine 4'-phosphate => Dephospho-CoA. ATP + Pantetheine 4'-phosphate <=> Diphosphate + Dephospho-CoA (R03035, EC 2.7.7.3). Catalysed by pantetheine-phosphate adenylyltransferase: coaD (O0236_007805).
Step 5: Dephospho-CoA => CoA. ATP + Dephospho-CoA <=> ADP + CoA (R00130, EC 2.7.1.24). Catalysed by dephospho-CoA kinase: coaE (O0236_004665).

## Pyrimidine ribonucleotide biosynthesis, UMP => UDP/UTP,CDP/CTP (module M00052, partly present)
Step 1: UMP <=> UDP. ATP + UMP <=> ADP + UDP (R00158, EC 2.7.4.22). Catalysed by uridylate kinase: pyrH (O0236_005860).
Step 2: UDP <=> UTP. Reaction R00156.
Step 3: UTP => CTP. ATP + UTP + Ammonia <=> ADP + Orthophosphate + CTP (R00571, EC 6.3.4.2). Catalysed by CTP synthase: O0236_003330. Alternatively: ATP + UTP + L-Glutamine + H2O <=> ADP + Orthophosphate + CTP + L-Glutamate (R00573, EC 6.3.4.2). Catalysed by CTP synthase: O0236_003330.
Step 4: CTP <=> CDP. Reaction R00570.

## Adenine ribonucleotide biosynthesis, IMP => ADP,ATP (module M00049, partly present)
Step 1: IMP => N6-(1,2-Dicarboxyethyl)-AMP. Reaction R01135.
Step 2: N6-(1,2-Dicarboxyethyl)-AMP => AMP. N6-(1,2-Dicarboxyethyl)-AMP <=> Fumarate + AMP (R01083, EC 4.3.2.2). Catalysed by adenylosuccinate lyase: purB (O0236_009440).
Step 3: AMP => ADP. ATP + AMP <=> 2 ADP (R00127, EC 2.7.4.3). Catalysed by adenylate kinase: O0236_002725.
Step 4: ADP => ATP. Reaction R00331.

## Further reactions
  L-Glutamate => L-Glutamyl-tRNA(Glu). tRNA(Glu) + L-Glutamate + ATP <=> L-Glutamyl-tRNA(Glu) + Diphosphate + AMP (R05578, EC 6.1.1.24). Catalysed by nondiscriminating glutamyl-tRNA synthetase: gltX (O0236_003660).
  Malonyl-[acp] methyl ester => 3-Ketoglutaryl-[acp] methyl ester. Malonyl-[acp] methyl ester + Malonyl-[acyl-carrier protein] <=> 3-Ketoglutaryl-[acp] methyl ester + CO2 + Acyl-carrier protein (R10115, EC 2.3.1.179). Catalysed by 3-oxoacyl-[acyl-carrier-protein] synthase II: fabF (O0236_002935).
  Enoylglutaryl-[acp] methyl ester => Glutaryl-[acp] methyl ester. Enoylglutaryl-[acp] methyl ester + NADPH + H+ <=> Glutaryl-[acp] methyl ester + NADP+ (R10118, EC 1.3.1.10). Catalysed by enoyl-[acyl-carrier protein] reductase I: fabI (O0236_002965).
  Glutaryl-[acp] methyl ester => 3-Ketopimeloyl-[acp] methyl ester. Glutaryl-[acp] methyl ester + Malonyl-[acyl-carrier protein] <=> 3-Ketopimeloyl-[acp] methyl ester + CO2 + Acyl-carrier protein (R10119, EC 2.3.1.179). Catalysed by 3-oxoacyl-[acyl-carrier-protein] synthase II: fabF.
  Enoylpimeloyl-[acp] methyl ester => Pimeloyl-[acyl-carrier protein] methyl ester. Enoylpimeloyl-[acp] methyl ester + NADPH + H+ <=> Pimeloyl-[acyl-carrier protein] methyl ester + NADP+ (R10122, EC 1.3.1.10). Catalysed by enoyl-[acyl-carrier protein] reductase I: fabI.
  Adenylyl-[sulfur-carrier protein] => Thiocarboxy-[sulfur-carrier protein]. [Enzyme]-S-sulfanylcysteine + Adenylyl-[sulfur-carrier protein] + Reduced acceptor <=> AMP + Thiocarboxy-[sulfur-carrier protein] + [Enzyme]-cysteine + Acceptor (R07461, EC 2.8.1.4). Catalysed by tRNA uracil 4-sulfurtransferase: thiI (O0236_006250).
  4-Amino-2-methyl-5-(phosphooxymethyl)pyrimidine => 4-Amino-5-hydroxymethyl-2-methylpyrimidine diphosphate. ATP + 4-Amino-2-methyl-5-(phosphooxymethyl)pyrimidine <=> ADP + 4-Amino-5-hydroxymethyl-2-methylpyrimidine diphosphate (R04509, EC 2.7.4.7). Catalysed by hydroxymethylpyrimidine/phosphomethylpyrimidine kinase: thiD (O0236_001375), thiD (O0236_009335).
  4-Amino-5-hydroxymethyl-2-methylpyrimidine diphosphate + 2-(2-Carboxy-4-methylthiazol-5-yl)ethyl phosphate => Thiamin monophosphate. 4-Amino-5-hydroxymethyl-2-methylpyrimidine diphosphate + 2-(2-Carboxy-4-methylthiazol-5-yl)ethyl phosphate <=> Thiamin monophosphate + Diphosphate + CO2 (R10712, EC 2.5.1.3). Catalysed by thiamine-phosphate pyrophosphorylase: thiE (O0236_009330).
  Deamino-NAD+ => NAD+. ATP + Deamino-NAD+ + Ammonia <=> AMP + Diphosphate + NAD+ (R00189, EC 6.3.1.5). Catalysed by NAD+ synthase: nadE (O0236_003560).
  D-Fructose 6-phosphate => D-Mannose 6-phosphate. D-Mannose 6-phosphate <=> D-Fructose 6-phosphate (R00772, EC 5.3.1.8). Catalysed by mannose-6-phosphate isomerase: manA (O0236_008465).
  7,8-Dihydroneopterin => 6-(Hydroxymethyl)-7,8-dihydropterin. 7,8-Dihydroneopterin <=> Glycolaldehyde + 6-(Hydroxymethyl)-7,8-dihydropterin (R03504, EC 4.1.2.25). Catalysed by 7,8-dihydroneopterin aldolase/epimerase/oxygenase: folB (O0236_007010).
  6-(Hydroxymethyl)-7,8-dihydropterin => Dihydropteroate. 6-(Hydroxymethyl)-7,8-dihydropterin + 4-Aminobenzoate <=> Dihydropteroate + H2O (R03066, EC 2.5.1.15). Catalysed by dihydropteroate synthase: folP (O0236_006985).
  6-Hydroxymethyl-7,8-dihydropterin diphosphate => Dihydropteroate. 6-Hydroxymethyl-7,8-dihydropterin diphosphate + 4-Aminobenzoate <=> Diphosphate + Dihydropteroate (R03067, EC 2.5.1.15). Catalysed by dihydropteroate synthase: folP.
  Dihydropteroate => Dihydrofolate. ATP + Dihydropteroate + L-Glutamate <=> ADP + Orthophosphate + Dihydrofolate (R02237, EC 6.3.2.12, 6.3.2.17). Catalysed by dihydrofolate synthase / folylpolyglutamate synthase: O0236_006235.
  D-Glucose 1-phosphate => UDP-glucose. UTP + D-Glucose 1-phosphate <=> Diphosphate + UDP-glucose (R00289, EC 2.7.7.9). Catalysed by UTP--glucose-1-phosphate uridylyltransferase: galU (O0236_004015).
  2-Oxo-3-hydroxy-4-phosphobutanoate <=> O-Phospho-4-hydroxy-L-threonine. O-Phospho-4-hydroxy-L-threonine + 2-Oxoglutarate <=> 2-Oxo-3-hydroxy-4-phosphobutanoate + L-Glutamate (R05085, EC 2.6.1.52). Catalysed by phosphoserine aminotransferase: serC (O0236_000705).
  Orotate + 5-Phospho-alpha-D-ribose 1-diphosphate => Orotidine 5'-phosphate. Orotidine 5'-phosphate + Diphosphate <=> Orotate + 5-Phospho-alpha-D-ribose 1-diphosphate (R01870, EC 2.4.2.10). Catalysed by orotate phosphoribosyltransferase: pyrE (O0236_000970).
  Orotidine 5'-phosphate => UMP. Orotidine 5'-phosphate <=> UMP + CO2 (R00965, EC 4.1.1.23). Catalysed by orotidine-5'-phosphate decarboxylase: pyrF (O0236_000965).
  Tetrahydrofolate => 5,10-Methylenetetrahydrofolate. 5,10-Methylenetetrahydrofolate + Glycine + H2O <=> Tetrahydrofolate + L-Serine (R00945, EC 2.1.2.1). Catalysed by glycine hydroxymethyltransferase: glyA (O0236_006400).
  L-Glutamate => gamma-L-Glutamyl-L-cysteine. ATP + L-Glutamate + L-Cysteine <=> ADP + Orthophosphate + gamma-L-Glutamyl-L-cysteine (R00894, EC 6.3.2.2). Catalysed by glutamate---cysteine ligase: O0236_008095.
  GTP => 7,8-Dihydroneopterin 3'-triphosphate. GTP + H2O <=> 7,8-Dihydroneopterin 3'-triphosphate + Formate (R00424, EC 3.5.4.16). Catalysed by GTP cyclohydrolase IA: folE (O0236_007000).
  4-Methyl-5-(2-phosphooxyethyl)thiazole + 4-Amino-5-hydroxymethyl-2-methylpyrimidine diphosphate => Thiamin monophosphate. 4-Amino-5-hydroxymethyl-2-methylpyrimidine diphosphate + 4-Methyl-5-(2-phosphooxyethyl)thiazole <=> Diphosphate + Thiamin monophosphate (R03223, EC 2.5.1.3). Catalysed by thiamine-phosphate pyrophosphorylase: thiE.
  Tetrahydrofolate <=> THF-L-glutamate. ATP + Tetrahydrofolate + L-Glutamate <=> ADP + Orthophosphate + THF-L-glutamate (R00942, EC 6.3.2.17). Catalysed by dihydrofolate synthase / folylpolyglutamate synthase: O0236_006235.
  4-Amino-5-hydroxymethyl-2-methylpyrimidine => 4-Amino-2-methyl-5-(phosphooxymethyl)pyrimidine. ATP + 4-Amino-5-hydroxymethyl-2-methylpyrimidine <=> ADP + 4-Amino-2-methyl-5-(phosphooxymethyl)pyrimidine (R03471, EC 2.7.1.49). Catalysed by hydroxymethylpyrimidine/phosphomethylpyrimidine kinase: thiD.
  5-(2-Hydroxyethyl)-4-methylthiazole => 4-Methyl-5-(2-phosphooxyethyl)thiazole. ATP + 5-(2-Hydroxyethyl)-4-methylthiazole <=> ADP + 4-Methyl-5-(2-phosphooxyethyl)thiazole (R04448, EC 2.7.1.50). Catalysed by hydroxyethylthiazole kinase: thiM (O0236_009340).
  Enzyme N6-(dihydrolipoyl)lysine <=> Enzyme N6-(lipoyl)lysine. Enzyme N6-(dihydrolipoyl)lysine + NAD+ <=> Enzyme N6-(lipoyl)lysine + NADH + H+ (R07618, EC 1.8.1.4). Catalysed by dihydrolipoyl dehydrogenase: lpdA (O0236_007840).
  L-Methionine => S-Adenosyl-L-methionine. Orthophosphate + Diphosphate + S-Adenosyl-L-methionine <=> ATP + L-Methionine + H2O (R00177, EC 2.5.1.6). Catalysed by S-adenosylmethionine synthetase: metK (O0236_004290).
  Octanoic acid => [Lipoyl-carrier protein E2]-N6-octanoyl-L-lysine. ATP + Octanoic acid + Lipoyl-carrier protein E2 <=> [Lipoyl-carrier protein E2]-N6-octanoyl-L-lysine + AMP + Diphosphate (R12429, EC 6.3.1.20). Catalysed by lipoate---protein ligase: O0236_009920.
  THF-polyglutamate <=> THF-polyglutamate. ATP + THF-polyglutamate(n) + L-Glutamate <=> ADP + Orthophosphate + THF-polyglutamate(n+1) (R04241, EC 6.3.2.17). Catalysed by dihydrofolate synthase / folylpolyglutamate synthase: O0236_006235.

## Other genes on the map
  folK (O0236_007005): 2-amino-4-hydroxy-6-hydroxymethyldihydropteridine diphosphokinase [K00950; EC 2.7.6.3]

## Modules complete in this genome
  Riboflavin biosynthesis, plants and bacteria, GTP => riboflavin/FMN/FAD (M00125)
  Coenzyme A biosynthesis, pantothenate => CoA (M00120)
